Pantothenate and CoA biosynthesis in Paracoccus denitrificans
Subsystem of Paracoccus_newNamespaces_cFBA (Riemer1818/cattlelyst_models_2021), a genome-scale metabolic model of Paracoccus denitrificans. It holds 12 reactions and 11 genes.
The model file names no subsystems; reactions are grouped by the subsystem or pathway that their identifiers have in BiGG, VMH, KEGG or MetaCyc, so a group may be only a fragment of its pathway.

- CO2 + ALCTT <-> H+ + 2 Pyruvate in the cytosol. pyruvate pyruvate acetaldehydetransferase decarboxylating (EC 2.2.1.6), encoded by fig|266.10.peg.2836.
- CoA + apo-ACP <-> ACP + Adenosine 3-5-bisphosphate in the cytosol. CoA:apo-[acyl-carrier-protein] pantetheinephosphotransferase (EC 2.7.8.-, 2.7.8.7), encoded by fig|266.10.peg.1200.
- ATP + PAN <-> H+ + ADP + 4-phosphopantothenate in the cytosol. ATP:pantothenate 4'-phosphotransferase (EC 2.7.1.33), encoded by fig|266.10.peg.5005.
- L-Cysteine + CTP + 4-phosphopantothenate -> PPi + 2 H+ + CMP + (R)-4'-Phosphopantothenoyl-L-cysteine in the cytosol. 4 Phosphopantothenate L cysteine ligase (EC 6.3.2.5), encoded by fig|266.10.peg.2036.
- H+ + (R)-4'-Phosphopantothenoyl-L-cysteine -> CO2 + Phosphopantetheine in the cytosol. N-[(R)-4'-Phosphopantothenoyl]-L-cysteine carboxy-lyase (EC 4.1.1.36), encoded by fig|266.10.peg.2036 and fig|266.10.peg.2036.
- ATP + Phosphopantetheine <-> PPi + Dephospho-CoA in the cytosol. ATP:pantetheine-4'-phosphate adenylyltransferase (EC 2.7.7.3), encoded by fig|266.10.peg.3634.
- ATP + Dephospho-CoA -> H+ + ADP + CoA in the cytosol. ATP:dephospho-CoA 3'-phosphotransferase (EC 2.7.1.24), encoded by fig|266.10.peg.2578.
- ATP + L-Cysteine + 4-phosphopantothenate -> PPi + 2 H+ + AMP + (R)-4'-Phosphopantothenoyl-L-cysteine in the cytosol. 4 Phosphopantothenate L cysteine ligase (EC 6.3.2.5, 6.3.2.51), encoded by fig|266.10.peg.2036.
- NADP + Pantoate <-> H+ + NADPH + 2-Dehydropantoate in the cytosol. Pantoate NADP plus 2 oxidoreductase (EC 1.1.1.169), encoded by fig|266.10.peg.594 or fig|266.10.peg.594.
- H2O + 3-Methyl-2-oxobutanoate + 5-10-Methylenetetrahydrofolate <-> Tetrahydrofolate + 2-Dehydropantoate in the cytosol. 5 10 Methylenetetrahydrofolate 3 methyl 2 oxobutanoate hydroxymethyltransferase (EC 2.1.2.11), encoded by fig|266.10.peg.3941 or fig|266.10.peg.2479.
- H+ + NADPH + ALCTT -> NADP + 2,3-Dihydroxy-isovalerate in the cytosol. 2,3-Dihydroxy-3-methylbutanoate:NADP+ oxidoreductase (isomerizing) (EC 1.1.1.86), encoded by unknown gene.
- 2,3-Dihydroxy-isovalerate -> H2O + 3-Methyl-2-oxobutanoate in the cytosol. 2,3-Dihydroxy-3-methylbutanoate hydro-lyase (EC 4.2.1.9), encoded by fig|266.10.peg.3776 or fig|266.10.peg.1170.